One subsystem of Prevotella_corporis_DSM_18810 (opencobra/cobratoolbox), a genome-scale metabolic model of Prevotella corporis DSM 18810 = JCM 8529: 11 reactions and 9 genes.

1. adenylsuccinate lyase, EC 4.3.2.2
   N6-(1,2-Dicarboxyethyl)-AMP ⇌ AMP + Fumarate  (cytosol)
   Genes: g.207237.CDS.214 or g.207237.CDS.214

2. adenylosuccinate lyase, EC 4.3.2.2
   (S)-2-[5-Amino-1-(5-phospho-D-ribosyl)imidazole-4-carboxamido]succinate ⇌ Fumarate + 5-Amino-1-(5-Phospho-D-ribosyl)imidazole-4-carboxamide  (cytosol)
   Genes: g.207237.CDS.214 or g.207237.CDS.214

3. phosphoribosylaminoimidazolecarboxamide formyltransferase, EC 2.1.2.3
   5-Amino-1-(5-Phospho-D-ribosyl)imidazole-4-carboxamide + 10-Formyltetrahydrofolate ⇌ 5-Formamido-1-(5-phospho-D-ribosyl)imidazole-4-carboxamide + 5,6,7,8-Tetrahydrofolate  (cytosol)
   Genes: g.207237.CDS.1484 and g.207237.CDS.1484

4. IMP cyclohydrolase, EC 2.1.2.3, 3.5.4.10
   Water + IMP ⇌ 5-Formamido-1-(5-phospho-D-ribosyl)imidazole-4-carboxamide  (cytosol)
   Genes: g.207237.CDS.1484 and g.207237.CDS.1484

5. glutamine phosphoribosyldiphosphate amidotransferase, EC 2.4.2.14
   Water + L-glutamine + 5-Phospho-alpha-D-ribose 1-diphosphate → L-glutamate(1-) + Diphosphate + 5-Phospho-beta-D-ribosylamine  (cytosol)
   Genes: g.207237.CDS.1737

6. phosphoribosylglycinamide synthetase
   ATP + Glycine + 5-Phospho-beta-D-ribosylamine → proton + ADP + hydrogenphosphate + N1-(5-Phospho-D-ribosyl)glycinamide  (cytosol)
   Genes: g.207237.CDS.470

7. phosphoribosylglycinamide formyltransferase, irreversible
   10-Formyltetrahydrofolate + N1-(5-Phospho-D-ribosyl)glycinamide → proton + 5,6,7,8-Tetrahydrofolate + N2-Formyl-N1-(5-phospho-D-ribosyl)glycinamide  (cytosol)
   Genes: g.207237.CDS.1040 or g.207237.CDS.1040

8. phosphoribosylformylglycinamidine synthase, EC 6.3.5.3
   Water + ATP + L-glutamine + N2-Formyl-N1-(5-phospho-D-ribosyl)glycinamide → proton + L-glutamate(1-) + ADP + hydrogenphosphate + 2-(Formamido)-N1-(5-phospho-D-ribosyl)acetamidine  (cytosol)
   Genes: g.207237.CDS.1308 and unknown gene and g.207237.CDS.1308

9. phosphoribosylaminoimidazole synthase, EC 6.3.3.1
   ATP + 2-(Formamido)-N1-(5-phospho-D-ribosyl)acetamidine → 2 proton + ADP + hydrogenphosphate + 5-amino-1-(5-phospho-D-ribosyl)imidazole  (cytosol)
   Genes: g.207237.CDS.1965 or g.207237.CDS.1965

10. Phosphoribosylaminoimidazole carboxylase
   ATP + 5-amino-1-(5-phospho-D-ribosyl)imidazole + Bicarbonate → proton + ADP + hydrogenphosphate + 5-amino-1-(5-phospho-D-ribosyl)imidazole-4-carboxylate  (cytosol)
   Genes: g.207237.CDS.806 and unknown gene

11. phosphoribosylaminoimidazolesuccinocarboxamide synthase, EC 6.3.2.6
   ATP + 5-amino-1-(5-phospho-D-ribosyl)imidazole-4-carboxylate + L-aspartate(1-) → proton + ADP + hydrogenphosphate + (S)-2-[5-Amino-1-(5-phospho-D-ribosyl)imidazole-4-carboxamido]succinate  (cytosol)
   Genes: g.207237.CDS.1356 or g.207237.CDS.1965

Subsystem: Purine synthesis